Reactions with no subsystem in Enterococcus sp. FDAARGOS_553
Subsystem of 2420313.3 (emmamglass/PATHGENN), a genome-scale metabolic model of Enterococcus sp. FDAARGOS_553. It holds 109 reactions and 151 genes.
Gene identifiers with a prefix, such as fer:FNB15_04195, appear to be sequence matches in KEGG and can belong to other species.

1. ATP:adenylylsulfate 3'-phosphotransferase (rxn03372_c), EC 2.7.1.25
   Adenylylselenate + ATP <=> 3'-Phosphoadenylylselenate + ADP + H+  (cytosol)
   Genes: fer:FNB15_04195 or gur:Gura_3828 or bsym:CIT39_26695 or pmob:HG718_01310 or ksc:CD178_02331

2. 6-Phospho-Beta-D-Glucosyl-(1->4)-D-Glucose 6-Phosphoglucohydrolase (rxn15078_c), EC 3.2.1.86
   cellobiose 6-phoshate + H2O <=> beta-D-Glucose + beta-D-Glucose 6-phosphate  (cytosol)
   Genes: ehr:EHR_05965 or sga:GALLO_0155 or csh:Closa_2055 or ecas:ECBG_00699 or caer:CSV91_07785 or edu:LIU_04590 or ecas:ECBG_01291 or ess:ATZ33_16205 or ega:AL523_09740 or ecas:ECBG_00599 or egv:EGCR1_15155 or ecas:ECBG_00698 or ecas:ECBG_01207 or marr:BKP56_10905 or ecas:ECBG_02450 or sof:NCTC11214_02786 or ecas:ECBG_02446 or eth:CK496_09260 or marr:BKP56_05525 or ega:AL523_05890 or jeh:EJN90_04035 or ega:AL523_05815

3. R08125 (rxn15724_c), EC 3.5.-.-
   Fructoselysine 6-phosphate + H2O <=> D-Lysine + beta-D-Glucose 6-phosphate  (cytosol)
   Genes: beo:BEH_13940 or efu:HMPREF0351_12884

4. N-Acetylmuramoyl-Ala amidohydrolase (rxn02875_c), EC 3.5.1.28
   N-Acetylmuramoyl-Ala + H2O <=> N-Acetyl-D-muramoate + L-Alanine  (cytosol)
   Genes: roc:HF520_02550 or lmo:lmo2558 or cno:NT01CX_2157 or got:AXE85_03085 or cdj:BFC22_03470 or stc:str2006 or bcq:BCQ_2919

5. Protein biosynthesis (protein_rxn)
   0.05 L-Tryptophan + 0.5 L-Alanine + 0.25 L-Arginine + 0.5 L-Asparagine + 0.5 L-Aspartate + 0.05 L-Cysteine + 0.25 L-Glutamine + 0.5 L-Glutamate + 0.5 Glycine + 0.05 L-Histidine + 0.5 L-Isoleucine + 0.5 L-Leucine + 0.5 L-Lysine + 0.25 L-Methionine + 0.5 L-Phenylalanine + 0.25 L-Proline + 0.5 L-Serine + 0.5 L-Threonine + 0.25 L-Tyrosine + 0.5 L-Valine + H2O + 20 ATP => Protein biosynthesis + 20 ADP + 20 Phosphate  (cytosol)

6. Biomass Reaction (biomass_GmPos)
   0.4 Protein biosynthesis + 0.15 RNA transcription + 0.05 DNA replication + 0.05 Lipid + 0.2 Cell Wall polymer + 0.2 Cofactor Pool + 20 H2O + 20 ATP => Biomass + 20 ADP + 20 Phosphate  (cytosol)

7. NADH:(quinone-acceptor) oxidoreductase (rxn06429_c), EC 1.6.5.2
   Vitamin K + NADH + H+ <=> Reduced Vitamin K + NAD  (cytosol)
   Genes: puf:UFO1_3553 or bcz:BCE33L3128

8. Pled (rxn26310_c), EC 2.7.7.65
   2 GTP <=> cdiGMP + 2 PPi + 2 H+  (cytosol)
   Genes: eaa:I862_02625 or amr:AM1_C0365 or dau:Daud_0377 or tjr:TherJR_1765 or gba:J421_2715 or mpc:Mar181_1915 or kst:KSMBR1_1896 or caby:Cabys_1654 or nap:C3L23_05350 or mhor:MSHOH_2111

9. Phosphodiesterase (Misleading) (rxn26073_c), EC 3.1.4.52
   H2O + cdiGMP <=> 5'-Phosphoguanylyl(3'->5')guanosine + H+  (cytosol)
   Genes: salh:HMF8227_02526

10. 4-(phosphonooxy)threonine:NAD oxidoreductase (rxn11663_c), EC 1.1.1.262
   NAD + 4-(Phosphonooxy)-threonine => NADH + CO2 + 3-Amino-2-oxopropyl phosphate  (cytosol)
   Genes: rhj:HZY79_12550

11. R05617_c (rxn31476_c)
   14 Farnesylfarnesylgeraniol + 37 1-4-Dihydroxy-2-naphthoate <=> 47 2dmmq7 + 27 CO2 + 14 PPi + 135 H+  (cytosol)
   Genes: ecas:ECBG_03005 or ecas:ECBG_01222

12. Cellobiose 2-epimerase (rxn15206_c), EC 5.1.3.11
   beta-Cellobiose <=> D-Glucosyl-D-mannose  (cytosol)
   Genes: paee:R70331_08915 or prd:F7984_12605

13. 3'(2'),5'-BISPHOSPHATE-NUCLEOTIDASE-RXN (rxn32810_c), EC 3.1.3.7
   Adenosine 3-5-bisphosphate + H2O => Phosphate + AMP  (cytosol)
   Genes: ega:AL523_01690 or pdh:B9T62_09705 or apoc:APORC_0278 or dat:HRM2_10850 or lpx:ASU28_05625

14. O3-Acetyl-L-serine acetate-lyase (adding hydrogen sulfide) (rxn33241_c), EC 2.5.1.47, 2.5.1.49
   H2S2O3 + O-Acetyl-L-serine + trdrd <=> Acetate + H+ + Sulfite + L-Cysteine + trdox  (cytosol)
   Genes: pfla:Pflav_073950 or ess:ATZ33_12025 or ega:AL523_13295 or bph:Bphy_7479 or csr:Cspa_c17650 or tpi:TREPR_0229

15. Acetate:citrate-(pro-3S)-lyase(thiol-form) ligase (AMP-forming) (rxn06694_c), EC 6.2.1.22
   Citrate (pro-3S)-lyase (thiol form) + ATP + Acetate <=> Citrate (pro-3S)-lyase (acetyl form) + PPi + AMP + H+  (cytosol)
   Genes: vpi:BW732_10135

16. Citrate Oxaloacetate-Lyase (Forming Acetate From The Pro-S Carboxymethyl Group Of Citrate) (rxn00265_c), EC 4.1.3.6
   Citrate <=> Acetate + Oxaloacetate  (cytosol)
   Genes: smu:SMU_1019 or vpi:BW732_10150 or vpi:BW732_10145

17. Hydrogen Sulfide Nadp Oxidoreductase (rxn31408_c)
   3 H2O + NADP + H2S <=> NADPH + 5 H+ + Sulfite  (cytosol)
   Genes: kko:Kkor_0726 or rpc:RPC_0660

18. Amp,Sulfite:Thioredoxin-Disulfide Oxidoreductase(Adenosine-5'-Phosphosulfate-Forming) (rxn05256_c), EC 1.8.4.10
   APS + trdrd <=> AMP + H+ + Sulfite + trdox  (cytosol)

19. O-Succinylhomoserine (Thiol)-Lyase (rxn32907_c), EC 2.5.1.48
   L-Cysteine + O-Succinyl-L-homoserine => Cystathionine + Succinate + H+  (cytosol)
   Genes: ega:AL523_16470

20. protoporphyrinogen oxidase (anaerobic) (rxn09180_c), EC 1.3.3.4
   3 Fumarate + ProtoporphyrinogenIX <=> 3 Succinate + Protoporphyrin  (cytosol)

21. protoporphyrinogen oxidase anaerobic (rxn13893_c)
   ProtoporphyrinogenIX <=> 6 H+ + Protoporphyrin  (cytosol)

22. Glycodeoxycholate amidohydrolase (rxn03094_c), EC 3.5.1.24
   Glycodeoxycholate + H2O <=> Deoxycholate + Glycine  (cytosol)
   Genes: efm:M7W_1078 or cbb:CLD_2374

23. Taurodeoxycholate amidohydrolase (rxn03095_c), EC 3.5.1.24
   Taurodeoxycholate + H2O <=> Taurine + Deoxycholate  (cytosol)
   Genes: efm:M7W_1078 or cbb:CLD_2374

24. Melibiose Galactohydrolase (Glc-A) (rxn34775_c)
   H2O + Melibiose <=> Galactose + ALPHA-D-GLUCOSE  (cytosol)
   Genes: ecas:ECBG_01649 or ega:AL523_15930 or ecas:ECBG_00456 or ega:AL523_16740 or ega:AL523_16255

25. B-Galactosidase (rxn29965_c), EC 3.2.1.108, 3.2.1.23
   D-Glucose + Galactose => LACT + H2O  (cytosol)
   Genes: lrs:PX52LOC_03356 or tsc:TSC_c19250 or alus:STSP2_02529 or grc:GI584_08315 or pmw:B2K_29645 or ecas:ECBG_00299

26. 4-O-beta-D-mannopyranosyl-D-glucopyranose:phosphate alpha-D-mannosyltransferase (rxn16788_c), EC 2.4.1.281
   D-Mannose1-phosphate + ALPHA-D-GLUCOSE => (Glc)1 (Man)1 + Phosphate  (cytosol)
   Genes: plut:EI981_08155

27. 2-dehydro-L-idonate:NADP+ 5-oxidoreductase (rxn15833_c), EC 1.1.1.274
   2-Dehydro-D-galactonate + NADP <=> 2,5-diketo-D-gluconate + NADPH + H+  (cytosol)
   Genes: wcf:C6P13_01840 or strc:AA958_28790 or sro:Sros_7952 or gpo:GPOL_c34230 or coc:Coch_1297

28. Cyanoglycoside glucohydrolase (rxn32425_c), EC 3.2.1.21
   Cyanoglycoside + H2O <=> Cyanohydrin + D-Glucose  (cytosol)
   Genes: noa:BKM31_32915 or ecas:ECBG_01478 or ecas:ECBG_02445

29. rxn03282 (rxn03282_c), EC 1.1.1.1
   5beta-Cholestane-3alpha,7alpha,26-triol + NAD <=> 3alpha,7alpha-Dihydroxy-5beta-cholestan-26-al + NADH + H+  (cytosol)
   Genes: efi:OG1RF_10106 or reh:H16_B1699

30. Monocarboxylic acid amide amidohydrolase (rxn06522_c), EC 3.5.1.4
   Monocarboxylic acid amide + H2O <=> Carboxylic acid + NH3  (cytosol)
   Genes: fbt:D770_25305 or lagg:B0E33_10030 or vei:Veis_0353 or ecas:ECBG_02729

31. precorrin-6Y C5,15-methyltransferase (decarboxylating) (rxn04051_c), EC 2.1.1.132
   Cobalt-precorrin 6B + 2 S-Adenosyl-L-methionine <=> Cobalt-precorrin 8 + CO2 + 2 S-Adenosyl-homocysteine + H+  (cytosol)
   Genes: mjh:JH146_1437 or mem:Memar_0508

32. Farnesyl-Diphosphate:Farnesyl-Diphosphate Farnesyltransferase (4,4'-Diapophytoene Forming) (rxn11684_c), EC 2.5.1.96
   2 Farnesyldiphosphate => Dehydrosqualene + 2 PPi + 2 H+  (cytosol)
   Genes: ega:AL523_15525

33. Fructokinase (rxn33497_c), EC 2.7.1.1, 2.7.1.4
   ATP + D-Fructose <=> ADP + H+ + D-fructose-6-phosphate  (cytosol)
   Genes: ecas:ECBG_03035 or efm:M7W_1103 or ecas:ECBG_00382

34. [enzyme]-S-sulfanylcysteine:tRNA-uridine sulfurtransferase(ATP-hydrolysing) (rxn14132_c), EC 2.8.1.4
   tRNA uridine + C15812 + ATP <=> tRNA containing s2U + C15811 + PPi + AMP  (cytosol)
   Genes: ega:AL523_07155

35. Glucose 6-Phosphate Dehydrogenase (G6P-A) (rxn35355_c), EC 1.1.1.49
   NADP + 6-O-phosphonato-alpha-D-glucopyranose <=> NADPH + H+ + 6-phospho-D-glucono-1-5-lactone  (cytosol)
   Genes: ega:AL523_09485

36. GDP-mannose:D-Glc-beta-(1->4)-Glc-alpha-1-diphospho-ditrans,octacis-undecaprenol 3-alpha-mannosyltransferase (rxn16581_c), EC 2.4.1.252
   D-Glc-beta-(1->4)-Glc-alpha-1-diphospho-ditrans,octacis-undecaprenol + GDP-mannose <=> D-Man-alpha-(1->3)-D-Glc-beta-(1->4)-D-Glc-alpha-1-diphospho-ditrans,octacis-undecaprenol + GDP  (cytosol)
   Genes: hmc:HYPMC_1765

37. (S)-2-Acetolactate pyruvate-lyase (carboxylating) (rxn34626_c), EC 2.2.1.6
   2-Hydroxyethyl-ThPP + Pyruvate <=> TPP + (2S)-2-hydroxy-2-methyl-3-oxobutanoate  (cytosol)
   Genes: ecas:ECBG_01827 or ega:AL523_05965 or ecas:ECBG_01826

38. (S)-2-Aceto-2-hydroxybutanoate pyruvate-lyase (carboxylating) (rxn31792_c), EC 2.2.1.6
   2-Oxobutyrate + 2-Hydroxyethyl-ThPP <=> TPP + 2-Aceto-2-hydroxybutanoate  (cytosol)
   Genes: ecas:ECBG_01827 or ega:AL523_05965 or ecas:ECBG_01826

39. 2-Acetolactate pyruvate-lyase (carboxylating) (rxn33391_c), EC 2.2.1.6
   Pyruvate + 2-Hydroxyethyl-ThPP <=> TPP + ALCTT  (cytosol)
   Genes: ecas:ECBG_01827 or ega:AL523_05965 or ecas:ECBG_01826

40. Purine-Nucleoside:Phosphate Ribosyltransferase (rxn01684_c), EC 2.4.2.1
   Purine + Ribose 1-phosphate => Nebularine + Phosphate  (cytosol)
   Genes: ecas:ECBG_01373 or ecas:ECBG_01372

41. Os03g0599800 protein (rxn21936_c), EC 5.4.99.30
   UDP-L-arabinofuranose <=> UDP-L-arabinose  (cytosol)
   Genes: ega:AL523_00455

42. Reduced-Riboflavin:Nad+ Oxidoreductase (rxn08521_c), EC 1.5.1.30, 1.5.1.41
   NADH + 2 H+ + Riboflavin <=> Reduced riboflavin + NAD  (cytosol)
   Genes: ljf:FI9785_1677 or lje:BUE77_07795

43. Fadh2:Nad+ Oxidoreductase (rxn08458_c), EC 1.5.1.37
   NADH + FAD + H+ <=> FADH2 + NAD  (cytosol)
   Genes: ljf:FI9785_1677 or lje:BUE77_07795

44. acetyl-CoA:phosphinothricin N-acetyltransferase (rxn15875_c), EC 2.3.1.183
   L-2-Amino-4-(hydroxymethylphosphinyl)butanoate + Acetyl-CoA <=> N-Acetylphinothricin + CoA + H+  (cytosol)
   Genes: ag:CAA35093

45. R05659 (rxn15544_c)
   2-Inosose => D-2,3-Diketo 4-deoxy-epi-inositol + H2O  (cytosol)
   Genes: mpri:MP3633_2450

46. glutathione-disulfide reductase (rxn34789_c), EC 1.8.1.7
   NADH + H+ + Oxidized glutathione <=> NAD + 2 GSH  (cytosol)
   Genes: ecas:ECBG_02998 or egv:EGCR1_05655

47. dTDPglucose 4-epimerase (rxn32605_c), EC 5.1.3.2
   dTDPglucose <=> dTDP-galactose  (cytosol)
   Genes: efa:EF2165 or ecas:ECBG_01857

48. CTP:tRNA cytidylyltransferase (rxn16221_c), EC 2.7.7.72
   tRNA with a 3' cytidine + CTP <=> tRNA with a 3' CC + PPi + H+  (cytosol)
   Genes: dat:HRM2_21820 or ega:AL523_10300 or jda:BW727_100661

49. ATP:tRNA adenylyltransferase (rxn16223_c), EC 2.7.7.72
   tRNA with a 3' CC + ATP <=> tRNA with a 3' CCA end + PPi + H+  (cytosol)
   Genes: dat:HRM2_21820 or ega:AL523_10300 or jda:BW727_100661

50. Alpha-Amylase, Amy3, Putative / 1,4-Alpha-D-Glucan Glucanohydrolase, Putative (rxn31228_c), EC 3.2.1.1
   Starch <=> Dextrin  (cytosol)
   Genes: ega:AL523_14280

51. tRNA-guanine:queuine tRNA-ribosyltransferase (rxn06485_c), EC 2.4.2.29
   Base Q + tRNA guanine <=> tRNA queuine + Guanine  (cytosol)
   Genes: psf:PSE_3210 or ega:AL523_07460

52. Udp-Glucose:1,2-Diacyl-3-O-(Alpha-D-Glucopyranosyl)-Sn-Glycerol (1->2) Glucosyltransferase (rxn06869_c), EC 2.4.1.208
   1,2-Diacyl-3-O-(alpha-D-glucopyranosyl)-sn-glycerol + UDP-glucose <=> Glcalpha1->2Glcalpha1->3acyl2Gro + UDP  (cytosol)
   Genes: ega:AL523_14730

53. ferreirin:NADP+ oxidoreductase (rxn04418_c), EC 1.3.1.45
   Dehydroferreirin + NADPH + 2 H+ <=> Ferreirin + NADP  (cytosol)
   Genes: pmar:B0X71_13215

54. Aconitate Hydratase, Glyoxysome (rxn35518_c), EC 4.2.1.3
   Citrate <=> Isocitrate  (cytosol)
   Genes: ecas:ECBG_01452

55. ATP:N-acetyl-D-glucosamine 1-phosphotransferase (rxn15882_c), EC 2.7.1.162
   ATP + N-Acetyl-beta-D-glucosamine <=> 2-acetamido-2-deoxy-1-O-phosphonato-alpha-D-glucopyranose + ADP + H+  (cytosol)
   Genes: metg:HT051_00430 or mro:MROS_1678

56. Methanol Hydrogen Peroxide Oxidoreductase (rxn31397_c), EC 1.11.1.21, 1.11.1.6, 1.11.1.7
   Methanol + H2O2 => 2 H2O + Formaldehyde  (cytosol)
   Genes: rsa:RSal33209_0845

57. Dihydrolipoamide Dehydrogenase (rxn38078_c), EC 1.8.1.4
   NAD + Dihydrolipoamide <=> NADH + H+ + Lipoamide  (cytosol)
   Genes: ecas:ECBG_02161

58. 3-Methyl-2-Oxobutanoate:Lipoamide Oxidoreductase(Decarboxylating And Acceptor-2-Methylpropanoylating) (rxn30541_c), EC 1.2.4.4
   Lipoamide + H+ + 3-Methyl-2-oxobutanoate => S-(2-Methylpropionyl)-dihydrolipoamide + CO2  (cytosol)
   Genes: phm:PSMK_10410

59. 2-oxoisovalerate dehydrogenase, putative / 3-methyl-2-oxobutanoate dehydrogenase, putative / branched-chain alpha-keto acid dehydrogenase E1 alpha subunit, putative (rxn31250_c), EC 1.2.4.4
   2-Oxo-3-methylvalerate + H+ + Lipoamide <=> S-(2-Methylbutanoyl)-dihydrolipoamide + CO2  (cytosol)
   Genes: phm:PSMK_10410

60. PYRUVATEDECARB-RXN (rxn38276_c), EC 1.2.4.1
   Pyruvate + H+ + Lipoamide => CO2 + S-Acetyldihydrolipoamide  (cytosol)
   Genes: ecas:ECBG_02159 or ecas:ECBG_02158

61. UDP-glucose:ditrans,octacis-undecaprenyl-phosphate glucose phosphotransferase (rxn16485_c), EC 2.7.8.31
   (2Z,6Z,10Z,14Z,18Z,22Z,26Z,30Z,34E,38E)-3,7,11,15,19,23,27,31,35,39,43-undecamethyltetratetraconta-2,6,10,14,18,22,26,30,34,38,42-undecaen-1-yl phosphate + UDP-glucose <=> alpha-D-Glucopyranosyl-diphospho-ditrans,octacis-undecaprenol + UMP  (cytosol)
   Genes: pbor:BSF38_00473

62. Atp:L-Selenomethione S-Adenosyltransferase (rxn03264_c), EC 2.5.1.6
   H2O + ATP + Selenomethionine <=> Se-Adenosylselenomethionine + Phosphate + PPi + H+  (cytosol)
   Genes: ecas:ECBG_02256

63. Acetaldehyde oxime hydro-lyase (rxn02030_c), EC 4.99.1.5
   Aldoxime <=> R-CN + H2O  (cytosol)
   Genes: noh:G5V57_16060

64. 1.3.1.10-RXN (rxn37889_c), EC 1.3.1.104, 1.3.1.39
   Acyl-[acyl-carrier protein] + NADP <=> trans-2,3-Dehydroacyl-[acyl-carrier protein] + NADPH + H+  (cytosol)
   Genes: ecas:ECBG_01055

65. Acylphosphatase (rxn34191_c), EC 3.6.1.7
   H2O + 1,3-Bisphospho-D-glycerate => Phosphate + H+ + 3-Phosphoglycerate  (cytosol)
   Genes: ega:AL523_10515

66. Udp Glucose Nad 6 Oxidoreductase (rxn31394_c)
   H2O + NAD + UDP-glucose => UDPglucuronate + NADH + 4 H+  (cytosol)
   Genes: esg:EsVE80_05330

67. Peptidoglycan synthesis (peptidoglycan_rxn)
   Undecaprenyl-diphospho-N-acetylmuramoyl-(N-acetylglucosamine)-L-alanyl-gamma-D-glutamyl-L-lysyl-D-alanyl-D-alanine + Undecaprenyl-diphospho-N-acetylmuramoyl--N-acetylglucosamine-L-ala-D-glu-meso-2-6-diaminopimeloyl-D-ala-D-ala + 4 ATP + H2O => generic peptidoglycan (mass) + Bactoprenyl diphosphate + 0.5 D-Alanine + 4 ADP + 4 Phosphate  (cytosol)

68. Udp-N-Acetylmuramoyl-L-Alanyl-Gamma-D-Glutamyl-L-Lysyl-D-Alanyl-D-Alanine Carboxypeptidase (rxn06744_c), EC 3.4.17.8
   H2O + UDP-N-acetylmuramoyl-L-alanyl-D-glutamyl-L-lysyl-D-alanyl-D-alanine <=> UDP-N-acetylmuramoyl-L-alanyl-D-glutamyl-L-lysyl-D-alanine + D-Alanine  (cytosol)

69. UDP-N-acetylmuramoyl-L-alanyl-gamma-D-glutamyl-L-lysyl-D-alanyl-D-alanine carboxypeptidase (rxn14121_c)
   H2O + UDPMurAc(oyl-L-Ala-D-gamma-Glu-L-Lys-D-Ala-D-Ala) <=> D-Alanine + UDP-N-acetylmuramoyl-L-alanyl-D-glutamyl-L-lysyl-D-alanine  (cytosol)

70. Gram positive cell wall biosynthesis (GmPos_cellwall)
   0.05 Teichoic acid + 1.5 generic peptidoglycan (mass) => Cell Wall polymer  (cytosol)

71. Cofactor Pool (cofactor_rxn)
   0.005 ABEE + 0.005 Mn2+ + 0.005 Ca2+ + 0.005 Fe2+ + 0.005 K+ + 0.005 BIOT + 0.005 PAN + 0.005 Pyridoxol + 0.005 Folate + 0.005 Nicotinamide + 0.005 Riboflavin + 0.005 Thiamin + 0.005 Co2+ + 0.005 Mg + 0.005 Na+ + 0.005 Cl- + 0.005 Acetyl-CoA + 0.0005 CoA + 0.0005 FAD + 0.005 NAD + 0.005 NADH + 0.005 NADP + 0.005 NADPH + 0.005 ATP + 0.005 ADP + 0.5 Phosphate + 0.005 PPi + 0.005 GTP + 0.005 GDP => Cofactor Pool  (cytosol)

72. DNA replication (dna_rxn)
   dATP + 0.5 dCTP + TTP + 0.5 dGTP + 4 ATP + H2O => DNA replication + 4 ADP + 4 Phosphate + PPi  (cytosol)

73. Methenyltetrahydrofolate cyclohydrolase (rxn34053_c), EC 3.5.4.9
   H2O + 5-Methyltetrahydrofolate => 4 H+ + 10-Formyltetrahydrofolate  (cytosol)

74. Teichoic acid biosynthesis (teichoicacid_rxn)
   N-Acetyl-beta-D-mannosaminyl-1,4-N-acetyl-D- glucosaminyldiphosphoundecaprenol + CDPglycerol => Teichoic acid + CMP  (cytosol)

75. diacylglycerol kinase (n-C16:0) (rxn34879_c), EC 2.7.1.107
   1,2-Diacyl-sn-glycerol dihexadecanoyl + ATP <=> ADP + 1,2-dihexadecanoyl-sn-glycerol 3-phosphate  (cytosol)

76. CDP-diacylglycerol synthetase (n-C16:0) (rxn08309_c), EC 2.7.7.41
   1,2-dihexadecanoyl-sn-glycerol 3-phosphate + CTP <=> CDP-1,2-dihexadecanoylglycerol + PPi + H+  (cytosol)

77. Phosphatidylglycerol synthase (n-C16:0) (rxn09111_c), EC 2.7.8.5
   Glycerol-3-phosphate + CDP-1,2-dihexadecanoylglycerol <=> Phosphatidylglycerophosphate dihexadecanoyl + CMP  (cytosol)

78. Lipid composition (lipid_rxn)
   0.005 Phosphatidylglycerophosphate ditetradecanoyl + 0.005 Phosphatidylglycerol dioctadecanoyl + 0.005 Diglucosyl-1,2 dimyristoylglycerol + 0.005 Phosphatidylglycerophosphate dihexadecanoyl + 0.005 Diglucosyl-1,2 dipalmitoylglycerol + 0.005 Monoglucosyl-1,2 dipalmitoylglycerol + 0.005 Monoglucosyl-1,2 dimyristoylglycerol => Lipid  (cytosol)

79. Phospholipase A1 (phosphatidate, n-C16:0) (periplasm) (rxn09126_c), EC 3.1.1.32
   H2O + 1,2-dihexadecanoyl-sn-glycerol 3-phosphate <=> H+ + Palmitate + 2-hexadecanoyl-sn-glycerol 3-phosphate  (cytosol)

80. Lysophospholipase L2 (2-acylglycerophosphotidate, n-C16:0) (rxn08820_c), EC 3.1.1.5
   2-hexadecanoyl-sn-glycerol 3-phosphate + H2O <=> 2 H+ + Glycerol-3-phosphate + Palmitate  (cytosol)

81. Lysophospholipase L2 (2-acylglycerophosphotidate, n-C18:0) (rxn08822_c), EC 3.1.1.5
   2-octadecanoyl-sn-glycerol 3-phosphate + H2O <=> ocdca + 2 H+ + Glycerol-3-phosphate  (cytosol)

82. Lysophospholipase L2 (2-acylglycerophosphotidate, n-C14:0) (rxn08818_c), EC 3.1.1.5
   H2O + 2-tetradecanoyl-sn-glycerol 3-phosphate <=> 2 H+ + Glycerol-3-phosphate + Myristic acid  (cytosol)

83. Phosphatidylglycerol synthase (n-C14:0) (rxn09109_c), EC 2.7.8.5
   Glycerol-3-phosphate + CDP-1,2-ditetradecanoylglycerol <=> CMP + Phosphatidylglycerophosphate ditetradecanoyl  (cytosol)

84. Phospholipase A1 (phosphatidate, n-C14:0) (periplasm) (rxn09124_c), EC 3.1.1.32
   1,2-ditetradecanoyl-sn-glycerol 3-phosphate + H2O <=> Myristic acid + 2-tetradecanoyl-sn-glycerol 3-phosphate + H+  (cytosol)

85. Phospholipase A1 (phosphatidate, n-C18:0) (periplasm) (rxn09128_c), EC 3.1.1.32
   1,2-dioctadecanoyl-sn-glycerol 3-phosphate + H2O <=> H+ + ocdca + 2-octadecanoyl-sn-glycerol 3-phosphate  (cytosol)

86. CDP-Diacylglycerol pyrophostatase (n-C14:0) (rxn08200_c), EC 3.6.1.26
   CDP-1,2-ditetradecanoylglycerol + H2O <=> CMP + H+ + 1,2-ditetradecanoyl-sn-glycerol 3-phosphate  (cytosol)

87. diacylglycerol kinase (n-C14:0) (rxn08295_c), EC 2.7.1.107
   ATP + 1,2-Diacyl-sn-glycerol ditetradecanoyl <=> ADP + 1,2-ditetradecanoyl-sn-glycerol 3-phosphate  (cytosol)

88. Sodium Pump (rxn18910_c), EC 3.6.3.9, 7.2.2.l
   2 K+ [extracellular] + H2O [extracellular] + ATP [cytosol] + 3 Na+ [extracellular] <=> ADP [cytosol] + Phosphate [cytosol] + H+ [cytosol] + 2 K+ [cytosol] + 3 Na+ [cytosol]

89. palmitoyl-UDP-glucosyltransferase (monoglucosyl) (rxn10280_c)
   UDP-glucose + 1,2-Diacyl-sn-glycerol dihexadecanoyl <=> UDP + Monoglucosyl-1,2 dipalmitoylglycerol  (cytosol)

90. palmitoyl-UDP-glucosyltransferase (diglucosyl) (rxn10271_c)
   Monoglucosyl-1,2 dipalmitoylglycerol + UDP-glucose <=> Diglucosyl-1,2 dipalmitoylglycerol + UDP  (cytosol)

91. myristoyl-UDP-glucosyltransferase (monoglucosyl) (rxn10281_c)
   1,2-Diacyl-sn-glycerol ditetradecanoyl + UDP-glucose <=> Monoglucosyl-1,2 dimyristoylglycerol + UDP  (cytosol)

92. myristoyl-UDP-glucosyltransferase (diglucosyl) (rxn10272_c)
   UDP-glucose + Monoglucosyl-1,2 dimyristoylglycerol <=> UDP + Diglucosyl-1,2 dimyristoylglycerol  (cytosol)

93. RNA transcription (rna_rxn)
   0.5 CTP + 0.5 UTP + 2 ATP + 0.5 GTP + H2O => RNA transcription + 2 ADP + 2 Phosphate + PPi  (cytosol)

94. 4-Aminobenzoate Hydroxylase (rxn18920_c), EC 1.14.13.27
   NADH-P-OR-NOP + O2 + 2 H+ + ABEE <=> NAD(P)+ + H2O + CO2 + p-Aminophenol  (cytosol)

95. Fatty acid oxidation (tetradecanoate) (rxn10105_c)
   6 NADH + PPi + AMP + 7 Acetyl-CoA + 7 H+ + 6 FADH2 => 6 H2O + ATP + 6 NAD + 7 CoA + 6 FAD + Myristic acid  (cytosol)

96. alcohol dehydrogenase [NAD(P)+] (rxn36081_c), EC 1.1.1.71
   NAD + Fenchyl alcohol <=> NADH + H+ + Geranial  (cytosol)

97. Aldehyde Dehydrogenase [Nad(P)+] (rxn36507_c), EC 1.2.1.5
   Geranial + H2O + NAD + 2 H+ <=> NADH + Decanoate  (cytosol)

98. rxn41598_c, EC 1.18.6.2
   40 H2O + 40 ATP + N2 + 12 Reduced-ferredoxins <=> 40 ADP + 40 Phosphate + 2 NH3 + 26 H+ + 3 H2 + 12 Oxidized-ferredoxins  (cytosol)

99. Zeta Carotene Hydrogen Donor Oxygen Oxidoreductase (rxn31452_c)
   Neurosporene + H2 => zeta-Carotene  (cytosol)
   Genes: ega:AL523_15520

100. Cytochrome C Oxidase (rxn33884_c), EC 1.7.2.1, 1.9.3.1
   4 Cytochrome c2+ + O2 + 4 H+ <=> 4 Cytochrome c3+ + 2 H2O  (cytosol)
   Genes: hhy:Halhy_4875

101. Nitrite:(acceptor) oxidoreductase (rxn14173_c), EC 1.7.99.4
   H2O + Nitrite + 2 Cytochrome c3+ <=> Nitrate + 3 H+ + 2 Cytochrome c2+  (cytosol)
   Genes: csz:CSSP291_07365

102. Ferrocytochrome C Oxygen Oxidoreductase (rxn31385_c)
   3 O2 + 12 H+ + 4 Cytochrome c2+ <=> 6 H2O + 4 Cytochrome c3+  (cytosol)

103. biotin carboxylase (rxn34708_c), EC 6.3.4.14
   Holo-[carboxylase] + ATP + H2CO3 <=> Carboxybiotin-carboxyl-carrier protein + ADP + Phosphate + H+  (cytosol)
   Genes: ecas:ECBG_00766

104. Acetyl-Coa Carboxylase (Biotin-Dependent) (rxn34705_c), EC 6.4.1.2
   Acetyl-CoA + Carboxybiotin-carboxyl-carrier protein <=> Malonyl-CoA + Holo-[carboxylase]  (cytosol)
   Genes: ecas:ECBG_00768 or ecas:ECBG_00767

105. Acetyl-Coa:Malonyl-Coa C-Acetyltransferase (Decarboxylating) (rxn16368_c), EC 2.3.1.194
   Acetyl-CoA + H+ + Malonyl-CoA <=> CoA + CO2 + Acetoacetyl-CoA  (cytosol)

106. B-Ketoacyl Synthetase (Octadecanoate) (rxn10029_c)
   16 NADPH + Acetyl-CoA + 23 H+ + 8 Malonyl-CoA => 7 H2O + 16 NADP + 9 CoA + 8 CO2 + ocdca  (cytosol)

107. B-Ketoacyl Synthetase (Palmitate, N-C16:0) (rxn05291_c)
   14 NADPH + Acetyl-CoA + 20 H+ + 7 Malonyl-CoA => 6 H2O + 14 NADP + 8 CoA + 7 CO2 + Palmitate  (cytosol)

108. cardiolipin synthase (periplasmic, n-C18:0) (rxn08231_c)
   2 Phosphatidylglycerol dioctadecanoyl <=> cardiolipin tetraoctadecanoyl + Glycerol  (cytosol)

109. cardiolipin hydrolase (periplasm, n-C18:0) (rxn08224_c)
   cardiolipin tetraoctadecanoyl + H2O <=> 1,2-dioctadecanoyl-sn-glycerol 3-phosphate + Phosphatidylglycerol dioctadecanoyl  (cytosol)

Genes: fer:FNB15_04195, gur:Gura_3828, bsym:CIT39_26695, pmob:HG718_01310, ksc:CD178_02331, ehr:EHR_05965, sga:GALLO_0155, csh:Closa_2055, ecas:ECBG_00699, caer:CSV91_07785, edu:LIU_04590, ecas:ECBG_01291, ess:ATZ33_16205, ega:AL523_09740, ecas:ECBG_00599, egv:EGCR1_15155, ecas:ECBG_00698, ecas:ECBG_01207, marr:BKP56_10905, ecas:ECBG_02450, sof:NCTC11214_02786, ecas:ECBG_02446, eth:CK496_09260, marr:BKP56_05525, ega:AL523_05890, jeh:EJN90_04035, ega:AL523_05815, roc:HF520_02550, lmo:lmo2558, cno:NT01CX_2157, got:AXE85_03085, cdj:BFC22_03470, stc:str2006, bcq:BCQ_2919, puf:UFO1_3553, bcz:BCE33L3128, eaa:I862_02625, amr:AM1_C0365, dau:Daud_0377, tjr:TherJR_1765, gba:J421_2715, mpc:Mar181_1915, kst:KSMBR1_1896, caby:Cabys_1654, nap:C3L23_05350, mhor:MSHOH_2111, rhj:HZY79_12550, hhy:Halhy_4875, ecas:ECBG_03005, ecas:ECBG_01222, paee:R70331_08915, prd:F7984_12605, ega:AL523_01690, pdh:B9T62_09705, apoc:APORC_0278, dat:HRM2_10850, lpx:ASU28_05625, salh:HMF8227_02526, pfla:Pflav_073950, ess:ATZ33_12025, ega:AL523_13295, bph:Bphy_7479, csr:Cspa_c17650, tpi:TREPR_0229, efm:M7W_1078, cbb:CLD_2374, ecas:ECBG_01649, ega:AL523_15930, ecas:ECBG_00456, ega:AL523_16740, ega:AL523_16255, wcf:C6P13_01840, strc:AA958_28790, sro:Sros_7952, gpo:GPOL_c34230, coc:Coch_1297, kko:Kkor_0726, rpc:RPC_0660, vpi:BW732_10135, noa:BKM31_32915, ecas:ECBG_01478, ecas:ECBG_02445, efi:OG1RF_10106, reh:H16_B1699, beo:BEH_13940, efu:HMPREF0351_12884, fbt:D770_25305, lagg:B0E33_10030, vei:Veis_0353, ecas:ECBG_02729, phm:PSMK_10410, ecas:ECBG_00766, mjh:JH146_1437, mem:Memar_0508, ega:AL523_15525, ecas:ECBG_03035, efm:M7W_1103, ecas:ECBG_00382, lrs:PX52LOC_03356, tsc:TSC_c19250, alus:STSP2_02529, grc:GI584_08315, pmw:B2K_29645, ecas:ECBG_00299, ega:AL523_07155, ega:AL523_09485, hmc:HYPMC_1765, ecas:ECBG_01827, ega:AL523_05965, ecas:ECBG_01826, ecas:ECBG_01373, ecas:ECBG_01372, ega:AL523_00455, plut:EI981_08155, ljf:FI9785_1677, lje:BUE77_07795, ag:CAA35093, mpri:MP3633_2450, smu:SMU_1019, vpi:BW732_10150, vpi:BW732_10145, ecas:ECBG_02998, egv:EGCR1_05655, efa:EF2165, ecas:ECBG_01857, ega:AL523_16470, ecas:ECBG_00768, ecas:ECBG_00767, dat:HRM2_21820, ega:AL523_10300, jda:BW727_100661, ega:AL523_14280, psf:PSE_3210, ega:AL523_07460, csz:CSSP291_07365, ega:AL523_14730, ecas:ECBG_02159, ecas:ECBG_02158, pmar:B0X71_13215, ega:AL523_15520, ecas:ECBG_01452, metg:HT051_00430, mro:MROS_1678, rsa:RSal33209_0845, ecas:ECBG_02161, pbor:BSF38_00473, ecas:ECBG_02256, noh:G5V57_16060, ecas:ECBG_01055, ega:AL523_10515, esg:EsVE80_05330